One subsystem of Burkholderia.gladioli_12_model (LanCong07/maize), a genome-scale metabolic model of Burkholderia gladioli: 5 reactions and 3 genes.
The model file names no subsystems; reactions are grouped by the subsystem or pathway that their identifiers have in BiGG, VMH, KEGG or MetaCyc, so a group may be only a fragment of its pathway.

- (R)-3-Hydroxybutanoate + NAD+ ⇌ Acetoacetate + H+ + NADH in the cytosol. 3-HYDROXYBUTYRATE-DEHYDROGENASE-RXN (EC 1.1.1.30), no gene assigned.
- Butanal + H+ + NADH ⇌ 1-Butanol + NAD+ in the cytosol. Butanol synthase (EC 1.1.1.-), encoded by bin2_SPAdes_re_assembly_contigs_fa_72 or bin2_SPAdes_re_assembly_contigs_fa_81.
- Butanal + H+ + NADPH → 1-Butanol + NADP+ in the cytosol. Butanol synthase (NADPH) (EC 1.1.1.-, 1.1.1.1, 1.1.1.188, 1.1.1.2, 1.1.1.21), no gene assigned.
- CO2 + H2O ⇌ H+ + Bicarbonate in the cytosol. HCO3 equilibration reaction (EC 4.2.1.1), spontaneous (no gene).
- Crotonoyl-CoA + H+ + NADPH → Butanoyl-CoA + NADP+ in the cytosol. T2ECR, encoded by bin2_SPAdes_re_assembly_contigs_fa_73.

Genes: bin2_SPAdes_re_assembly_contigs_fa_72, bin2_SPAdes_re_assembly_contigs_fa_81, bin2_SPAdes_re_assembly_contigs_fa_73

Subsystem: Butanoate metabolism